Pathway: Microbial metabolism in diverse environments - Flavivirga eckloniae (part 2 of 2)
KEGG pathway fek01120
Organism: Flavivirga eckloniae (Prokaryotes > Bacteria > Bacteroidota > Flavivirga)
Derived from the reference map by orthology, which does not show that the pathway is active here.

[Further reactions]
* 4-Phospho-L-aspartate <=> L-Aspartate 4-semialdehyde. L-Aspartate 4-semialdehyde + Orthophosphate + NADP+ <=> 4-Phospho-L-aspartate + NADPH + H+ (R02291, EC 1.2.1.11). Catalysed by aspartate-semialdehyde dehydrogenase: C1H87_12865.
* D-Fructose 6-phosphate <=> D-Fructose 1,6-bisphosphate. ATP + D-Fructose 6-phosphate <=> ADP + D-Fructose 1,6-bisphosphate (R00756, EC 2.7.1.11). Catalysed by 6-phosphofructokinase 1: pfkA (C1H87_22710).
* Oxaloacetate <=> Phosphoenolpyruvate. ATP + Oxaloacetate <=> ADP + Phosphoenolpyruvate + CO2 (R00341, EC 4.1.1.49). Catalysed by phosphoenolpyruvate carboxykinase (ATP): pckA (C1H87_04220), pckA (C1H87_14825).
* Nitrate <=> Nitrite. Nitrite + H2O + 2 Oxidized ferredoxin <=> Nitrate + 2 Reduced ferredoxin (R00791, EC 1.7.7.2). Catalysed by ferredoxin-nitrate reductase: C1H87_02560.
* (Z)-But-2-ene-1,2,3-tricarboxylate <=> (2S,3R)-3-Hydroxybutane-1,2,3-tricarboxylate. (2S,3R)-3-Hydroxybutane-1,2,3-tricarboxylate <=> (Z)-But-2-ene-1,2,3-tricarboxylate + H2O (R04425, EC 4.2.1.99). Catalysed by aconitate hydratase 2 / 2-methylisocitrate dehydratase: C1H87_04775; aconitate hydratase A / 2-methylisocitrate dehydratase: C1H87_04770.
* Acetaldehyde <=> Acetate. Acetaldehyde + NAD+ + H2O <=> Acetate + NADH + H+ (R00710, EC 1.2.1.3). Catalysed by aldehyde dehydrogenase (NAD+): C1H87_01780.
* Succinate + 2-Hydroxy-2,4-pentadienoate <=> 2-Hydroxy-6-oxonona-2,4-diene-1,9-dioate. 2-Hydroxy-2,4-pentadienoate + Succinate <=> 2-Hydroxy-6-oxonona-2,4-diene-1,9-dioate + H2O (R02603, EC 3.7.1.14). Catalysed by 2-hydroxy-6-oxonona-2,4-dienedioate hydrolase: C1H87_07530.
* Fumarate + Acetoacetate <=> 4-Fumarylacetoacetate. Acetoacetate + Fumarate <=> 4-Fumarylacetoacetate + H2O (R01364, EC 3.7.1.2). Catalysed by fumarylacetoacetase: fahA (C1H87_02055).
* Pyruvate <=> Phosphoenolpyruvate. ATP + Pyruvate <=> ADP + Phosphoenolpyruvate (R00200, EC 2.7.1.40). Catalysed by pyruvate kinase: pyk (C1H87_13265).
* Pyruvate <=> Acetyl-CoA. Pyruvate + CoA + NAD+ <=> Acetyl-CoA + CO2 + NADH + H+ (R00209, EC 1.2.1.104). Catalysed by pyruvate dehydrogenase E1 component subunit alpha: pdhA (C1H87_16750); pyruvate dehydrogenase E1 component subunit beta: C1H87_08725; dihydrolipoyl dehydrogenase: lpdA (C1H87_02910), lpdA (C1H87_21535); pyruvate dehydrogenase E2 component (dihydrolipoyllysine-residue acetyltransferase): C1H87_16755.
* Pyruvate <=> Acetyl-CoA. Acetyl-CoA + Formate <=> CoA + Pyruvate (R00212, EC 2.3.1.54). Catalysed by formate C-acetyltransferase: pflB (C1H87_19440).
* (S)-3-Hydroxybutanoyl-CoA <=> Acetoacetyl-CoA. (S)-3-Hydroxybutanoyl-CoA + NADP+ <=> Acetoacetyl-CoA + NADPH + H+ (R01976, EC 1.1.1.157). Catalysed by 3-hydroxybutyryl-CoA dehydrogenase: C1H87_02975.
* L-Glutamate <=> L-Glutamine. 2 L-Glutamate + NADP+ <=> L-Glutamine + 2-Oxoglutarate + NADPH + H+ (R00114, EC 1.4.1.13). Catalysed by glutamate synthase (NADPH) large chain: C1H87_10465; glutamate synthase (NADPH) small chain: gltD.
* 2-Oxoglutarate <=> Succinyl-CoA. 2-Oxoglutarate + CoA + NAD+ <=> Succinyl-CoA + CO2 + NADH + H+ (R08549, EC 1.2.1.105). Catalysed by 2-oxoglutarate dehydrogenase E1 component: C1H87_09815; dihydrolipoyl dehydrogenase: lpdA; 2-oxoglutarate dehydrogenase E2 component (dihydrolipoamide succinyltransferase): C1H87_05565, C1H87_09810.
* L-Glutamate <=> L-Glutamyl-tRNA(Glu). tRNA(Glu) + L-Glutamate + ATP <=> L-Glutamyl-tRNA(Glu) + Diphosphate + AMP (R05578, EC 6.1.1.17). Catalysed by glutamyl-tRNA synthetase: C1H87_12255.
* L-Glutamyl-tRNA(Glu) <=> (S)-4-Amino-5-oxopentanoate. L-Glutamyl-tRNA(Glu) + NADPH + H+ <=> (S)-4-Amino-5-oxopentanoate + tRNA(Glu) + NADP+ (R04109, EC 1.2.1.70). Catalysed by glutamyl-tRNA reductase: hemA (C1H87_11540).
* (S)-4-Amino-5-oxopentanoate <=> 5-Aminolevulinate. 5-Aminolevulinate <=> (S)-4-Amino-5-oxopentanoate (R02272, EC 5.4.3.8). Catalysed by glutamate-1-semialdehyde 2,1-aminomutase: hemL (C1H87_07940).
* 5-Aminolevulinate <=> Porphobilinogen. 2 5-Aminolevulinate <=> Porphobilinogen + 2 H2O (R00036, EC 4.2.1.24). Catalysed by porphobilinogen synthase: C1H87_11575.
* Porphobilinogen <=> Hydroxymethylbilane. 4 Porphobilinogen + H2O <=> Hydroxymethylbilane + 4 Ammonia (R00084, EC 2.5.1.61). Catalysed by hydroxymethylbilane synthase: C1H87_11545.
* Hydroxymethylbilane <=> Uroporphyrinogen III. Hydroxymethylbilane <=> Uroporphyrinogen III + H2O (R03165, EC 4.2.1.75). Catalysed by uroporphyrinogen-III synthase: C1H87_14830.
* Uroporphyrinogen III <=> Precorrin 2. 2 S-Adenosyl-L-methionine + Uroporphyrinogen III <=> 2 S-Adenosyl-L-homocysteine + Precorrin 2 (R03194, EC 2.1.1.107). Catalysed by uroporphyrin-III C-methyltransferase: cobA (C1H87_15865).
* 3-Phospho-D-glycerate <=> 3-Phosphonooxypyruvate. 3-Phospho-D-glycerate + NAD+ <=> 3-Phosphonooxypyruvate + NADH + H+ (R01513, EC 1.1.1.95). Catalysed by D-3-phosphoglycerate dehydrogenase / 2-oxoglutarate reductase: C1H87_03325, C1H87_13875.
* D-Glyceraldehyde 3-phosphate <=> 3-Phospho-D-glycerate. D-Glyceraldehyde 3-phosphate + NADP+ + H2O <=> 3-Phospho-D-glycerate + NADPH + H+ (R01058, EC 1.2.1.9). Catalysed by glyceraldehyde-3-phosphate dehydrogenase (NADP+): C1H87_15420.
* D-Ribose 5-phosphate <=> 5-Phospho-alpha-D-ribose 1-diphosphate. ATP + D-Ribose 5-phosphate <=> AMP + 5-Phospho-alpha-D-ribose 1-diphosphate (R01049, EC 2.7.6.1). Catalysed by ribose-phosphate pyrophosphokinase: C1H87_13810.
* L-Serine <=> O-Acetyl-L-serine. L-Serine + Acetyl-CoA <=> O-Acetyl-L-serine + CoA (R00586, EC 2.3.1.30). Catalysed by serine O-acetyltransferase: C1H87_15880.
* L-Serine <=> 5,10-Methylenetetrahydromethanopterin. L-Serine + 5,6,7,8-Tetrahydromethanopterin <=> 5,10-Methylenetetrahydromethanopterin + Glycine + H2O (R09099, EC 2.1.2.1). Catalysed by glycine hydroxymethyltransferase: glyA.
* 2-Phospho-D-glycerate <=> 3-Phospho-D-glycerate (R01518, EC 5.4.2.12). Catalysed by 2,3-bisphosphoglycerate-independent phosphoglycerate mutase: C1H87_06700.
* alpha-D-Glucose 6-phosphate <=> beta-D-Fructose 6-phosphate (R02740, EC 5.3.1.9). Catalysed by glucose-6-phosphate isomerase: C1H87_13995.
* Homogentisate <=> 4-Maleylacetoacetate. Homogentisate + Oxygen <=> 4-Maleylacetoacetate (R02519, EC 1.13.11.5). Catalysed by homogentisate 1,2-dioxygenase: C1H87_13970.
* 3-Fumarylpyruvate <=> Fumarate + Pyruvate. 3-Fumarylpyruvate + H2O <=> Fumarate + Pyruvate (R01085, EC 3.7.1.20). Catalysed by fumarylpyruvate hydrolase: C1H87_21215.
* 2-Dehydro-3-deoxy-D-gluconate <=> (4S)-4,6-Dihydroxy-2,5-dioxohexanoate. 2-Dehydro-3-deoxy-D-gluconate + NAD+ <=> (4S)-4,6-Dihydroxy-2,5-dioxohexanoate + NADH + H+ (R01542, EC 1.1.1.127). Catalysed by 2-dehydro-3-deoxy-D-gluconate 5-dehydrogenase: C1H87_18160.
* L-Aspartate 4-semialdehyde <=> (2S,4S)-4-Hydroxy-2,3,4,5-tetrahydrodipicolinate. L-Aspartate 4-semialdehyde + Pyruvate <=> (2S,4S)-4-Hydroxy-2,3,4,5-tetrahydrodipicolinate + H2O (R10147, EC 4.3.3.7). Catalysed by 4-hydroxy-tetrahydrodipicolinate synthase: C1H87_03510.
* 3-Hydroxypimeloyl-CoA <=> 3-Oxopimeloyl-CoA. 3-Hydroxypimeloyl-CoA + NAD+ <=> 3-Oxopimeloyl-CoA + NADH + H+ (R05305, EC 1.1.1.35). Catalysed by 3-hydroxyacyl-CoA dehydrogenase: C1H87_19425.
* 3-Oxopimeloyl-CoA <=> Glutaryl-CoA. 3-Oxopimeloyl-CoA + CoA <=> Glutaryl-CoA + Acetyl-CoA (R05586, EC 2.3.1.16). Catalysed by acetyl-CoA acyltransferase: C1H87_19420.
* Ammonia <=> L-Glutamine. ATP + L-Glutamate + Ammonia <=> ADP + Orthophosphate + L-Glutamine (R00253, EC 6.3.1.2). Catalysed by glutamine synthetase: C1H87_20535, C1H87_20540.
* Acrylic acid <=> Acrylamide. Acrylic acid + Ammonia <=> Acrylamide + H2O (R05551, EC 3.5.1.4). Catalysed by amidase: C1H87_02885.
* 3'-Phosphoadenylyl sulfate <=> Adenylyl sulfate. 3'-Phosphoadenylyl sulfate + H2O <=> Adenylyl sulfate + Orthophosphate (R00508, EC 3.1.3.7). Catalysed by 3'(2'), 5'-bisphosphate nucleotidase: C1H87_11100; bifunctional oligoribonuclease and PAP phosphatase NrnA: C1H87_06430.
* O-Succinyl-L-homoserine + Hydrogen sulfide <=> L-Homocysteine + Succinate (R01288, EC 2.5.1.-). Catalysed by O-succinylhomoserine sulfhydrylase: C1H87_15650.
* Methanethiol <=> Dimethyl sulfide. S-Adenosyl-L-methionine + Methanethiol <=> S-Adenosyl-L-homocysteine + Dimethyl sulfide (R11546, EC 2.1.1.334). Catalysed by methanethiol S-methyltransferase: C1H87_02435.
* Thiosulfate <=> Sulfite. Thiosulfate + Cyanide ion <=> Sulfite + Thiocyanate (R01931, EC 2.8.1.1). Catalysed by thiosulfate/3-mercaptopyruvate sulfurtransferase: C1H87_01345, C1H87_22865.
* UDP-glucose <=> UDP-glucuronate. UDP-glucose + H2O + 2 NAD+ <=> UDP-glucuronate + 2 NADH + 2 H+ (R00286, EC 1.1.1.22). Catalysed by UDPglucose 6-dehydrogenase: C1H87_11925.
* O-Phospho-L-serine <=> L-Serine. O-Phospho-L-serine + H2O <=> L-Serine + Orthophosphate (R00582, EC 3.1.3.3). Catalysed by phosphoserine phosphatase: serB (C1H87_22765).
* Ethanol <=> Acetaldehyde. Ethanol + NADP+ <=> Acetaldehyde + NADPH + H+ (R00746, EC 1.1.1.2). Catalysed by alcohol dehydrogenase (NADP+): C1H87_10220.
* D-Fructose 1-phosphate <=> Glycerone phosphate. D-Fructose 1-phosphate <=> Glycerone phosphate + D-Glyceraldehyde (R02568, EC 4.1.2.13). Catalysed by fructose-bisphosphate aldolase, class II: C1H87_06935.
* D-Glucose 1-phosphate <=> alpha-D-Glucose. D-Glucose 1-phosphate + H2O <=> alpha-D-Glucose + Orthophosphate (R00947, EC 3.1.3.10). Catalysed by glucose-1-phosphatase: C1H87_03575.
* alpha-D-Glucose <=> beta-D-Glucose (R01602, EC 5.1.3.3). Catalysed by aldose 1-epimerase: C1H87_02020.
* beta-D-Glucose <=> D-Glucono-1,5-lactone. beta-D-Glucose + NAD+ <=> D-Glucono-1,5-lactone + NADH + H+ (R01520, EC 1.1.1.47). Catalysed by glucose 1-dehydrogenase: C1H87_12710.
* D-Glucono-1,5-lactone <=> D-Gluconic acid. D-Glucono-1,5-lactone + H2O <=> D-Gluconic acid (R01519, EC 3.1.1.17). Catalysed by gluconolactonase: C1H87_07015.
* beta-D-Glucose <=> D-Glucono-1,5-lactone. beta-D-Glucose + NADP+ <=> D-Glucono-1,5-lactone + NADPH + H+ (R01521, EC 1.1.1.47). Catalysed by glucose 1-dehydrogenase: C1H87_12710.
* beta-D-Glucose <=> beta-D-Glucose 6-phosphate. ATP + beta-D-Glucose <=> ADP + beta-D-Glucose 6-phosphate (R01600, EC 2.7.1.2). Catalysed by glucokinase: C1H87_07280.
* alpha-D-Glucose <=> alpha-D-Glucose 6-phosphate. ATP + alpha-D-Glucose <=> ADP + alpha-D-Glucose 6-phosphate (R01786, EC 2.7.1.2). Catalysed by glucokinase: C1H87_07280.
* D-Glucose 1-phosphate <=> alpha-D-Glucose 6-phosphate (R00959, EC 5.4.2.2). Catalysed by phosphoglucomutase: C1H87_19615.
* D-Glucuronate <=> D-Fructuronate (R01482, EC 5.3.1.12). Catalysed by glucuronate isomerase: C1H87_01980.
* Pyridoxamine <=> Pyridoxal. Pyridoxamine + H2O + Oxygen <=> Pyridoxal + Ammonia + Hydrogen peroxide (R01710, EC 1.4.3.5). Catalysed by pyridoxamine 5'-phosphate oxidase: pdxH (C1H87_01535).
* Pyridoxine <=> Pyridoxal. Pyridoxine + Oxygen <=> Pyridoxal + Hydrogen peroxide (R01711, EC 1.4.3.5). Catalysed by pyridoxamine 5'-phosphate oxidase: pdxH.
* L-Homoserine <=> O-Phospho-L-homoserine. ATP + L-Homoserine <=> ADP + O-Phospho-L-homoserine (R01771, EC 2.7.1.39). Catalysed by homoserine kinase: C1H87_01470.
* O-Phospho-L-homoserine <=> L-Threonine. O-Phospho-L-homoserine + H2O <=> L-Threonine + Orthophosphate (R01466, EC 4.2.3.1). Catalysed by threonine synthase: C1H87_01475.
* L-Threonine <=> Glycine. L-Threonine <=> Glycine + Acetaldehyde (R00751, EC 4.1.2.48). Catalysed by threonine aldolase: C1H87_00040.
* L-Homoserine <=> L-Aspartate 4-semialdehyde. L-Homoserine + NAD+ <=> L-Aspartate 4-semialdehyde + NADH + H+ (R01773, EC 1.1.1.3). Catalysed by bifunctional aspartokinase / homoserine dehydrogenase 1: C1H87_01465, C1H87_15645.
* L-Homoserine <=> L-Aspartate 4-semialdehyde. L-Homoserine + NADP+ <=> L-Aspartate 4-semialdehyde + NADPH + H+ (R01775, EC 1.1.1.3). Catalysed by bifunctional aspartokinase / homoserine dehydrogenase 1: C1H87_01465, C1H87_15645.
* (4R,7R)-4-Isopropenyl-7-methyl-2-oxo-oxepanone <=> (3R)-6-Hydroxy-3-isopropenyl-heptanoate. (4R,7R)-4-Isopropenyl-7-methyl-2-oxo-oxepanone + H2O <=> (3R)-6-Hydroxy-3-isopropenyl-heptanoate (R06390, EC 3.1.1.83). Catalysed by epsilon-lactone hydrolase: C1H87_01110.
* epsilon-Caprolactone <=> 6-Hydroxyhexanoic acid. epsilon-Caprolactone + H2O <=> 6-Hydroxyhexanoic acid (R03751, EC 3.1.1.17, 3.1.1.83). Catalysed by gluconolactonase: C1H87_07015; epsilon-lactone hydrolase: C1H87_01110.
* 6-Hydroxyhexanoic acid <=> Adipate semialdehyde. 6-Hydroxyhexanoic acid + NADP+ <=> Adipate semialdehyde + NADPH + H+ (R05231, EC 1.1.1.2). Catalysed by alcohol dehydrogenase (NADP+): C1H87_10220.
* LL-2,6-Diaminoheptanedioate <=> meso-2,6-Diaminoheptanedioate (R02735, EC 5.1.1.7). Catalysed by diaminopimelate epimerase: C1H87_03625.
* meso-2,6-Diaminoheptanedioate <=> L-Lysine. meso-2,6-Diaminoheptanedioate <=> L-Lysine + CO2 (R00451, EC 4.1.1.20). Catalysed by diaminopimelate decarboxylase: lysA (C1H87_20920).
* D-Allose 6-phosphate <=> D-Allulose 6-phosphate (R09030, EC 5.3.1.6). Catalysed by ribose 5-phosphate isomerase B: rpiB.
* 3-Hydroxy-3-(4-methylpent-3-en-1-yl)glutaryl-CoA <=> 7-Methyl-3-oxo-6-octenoyl-CoA. 3-Hydroxy-3-(4-methylpent-3-en-1-yl)glutaryl-CoA <=> 7-Methyl-3-oxo-6-octenoyl-CoA + Acetate (R08090, EC 4.1.3.4). Catalysed by hydroxymethylglutaryl-CoA lyase: C1H87_04865.
* 7-Methyl-3-oxo-6-octenoyl-CoA <=> 5-Methylhex-4-enoyl-CoA + Acetyl-CoA. 7-Methyl-3-oxo-6-octenoyl-CoA + CoA <=> 5-Methylhex-4-enoyl-CoA + Acetyl-CoA (R08091, EC 2.3.1.16). Catalysed by acetyl-CoA acyltransferase: C1H87_19420.
* 5-Methyl-3-oxo-4-hexenoyl-CoA <=> 3-Methylcrotonyl-CoA. 5-Methyl-3-oxo-4-hexenoyl-CoA + CoA <=> 3-Methylcrotonyl-CoA + Acetyl-CoA (R08095, EC 2.3.1.16). Catalysed by acetyl-CoA acyltransferase: C1H87_19420.
* O-Phospho-L-serine <=> 3-Phosphonooxypyruvate. O-Phospho-L-serine + 2-Oxoglutarate <=> 3-Phosphonooxypyruvate + L-Glutamate (R04173, EC 2.6.1.52). Catalysed by phosphoserine aminotransferase: C1H87_03320.
* 2,3,4,5-Tetrahydrodipicolinate <=> (2S,4S)-4-Hydroxy-2,3,4,5-tetrahydrodipicolinate. 2,3,4,5-Tetrahydrodipicolinate + NAD+ + H2O <=> (2S,4S)-4-Hydroxy-2,3,4,5-tetrahydrodipicolinate + NADH + H+ (R04198, EC 1.17.1.8). Catalysed by 4-hydroxy-tetrahydrodipicolinate reductase: dapB (C1H87_06345).
* 2,3,4,5-Tetrahydrodipicolinate <=> (2S,4S)-4-Hydroxy-2,3,4,5-tetrahydrodipicolinate. 2,3,4,5-Tetrahydrodipicolinate + NADP+ + H2O <=> (2S,4S)-4-Hydroxy-2,3,4,5-tetrahydrodipicolinate + NADPH + H+ (R04199, EC 1.17.1.8). Catalysed by 4-hydroxy-tetrahydrodipicolinate reductase: dapB.
* 2,3,4,5-Tetrahydrodipicolinate <=> N-Succinyl-2-L-amino-6-oxoheptanedioate. Succinyl-CoA + 2,3,4,5-Tetrahydrodipicolinate + H2O <=> CoA + N-Succinyl-2-L-amino-6-oxoheptanedioate (R04365, EC 2.3.1.117). Catalysed by 2,3,4,5-tetrahydropyridine-2,6-dicarboxylate N-succinyltransferase: C1H87_21085.
* N-Succinyl-LL-2,6-diaminoheptanedioate <=> N-Succinyl-2-L-amino-6-oxoheptanedioate. N-Succinyl-LL-2,6-diaminoheptanedioate + 2-Oxoglutarate <=> N-Succinyl-2-L-amino-6-oxoheptanedioate + L-Glutamate (R04475, EC 2.6.1.17). Catalysed by acetylornithine/N-succinyldiaminopimelate aminotransferase: C1H87_04725, C1H87_15545.
* Chloroacetaldehyde <=> Chloroacetic acid. Chloroacetaldehyde + NAD+ + H2O <=> Chloroacetic acid + NADH + H+ (R05286, EC 1.2.1.3). Catalysed by aldehyde dehydrogenase (NAD+): C1H87_01780.
* Chloroacetic acid <=> Glycolate. Chloroacetic acid + H2O <=> Glycolate + Hydrochloric acid (R05287, EC 3.8.1.2). Catalysed by 2-haloacid dehalogenase: C1H87_00015.
* trans-3-Chloroallyl aldehyde <=> trans-3-Chloroacrylic acid. trans-3-Chloroallyl aldehyde + H2O <=> trans-3-Chloroacrylic acid + 2 H+ (R05237, EC 1.2.1.3). Catalysed by aldehyde dehydrogenase (NAD+): C1H87_01780.
* cis-3-Chloroallyl aldehyde <=> cis-3-Chloroacrylic acid. cis-3-Chloroallyl aldehyde + H2O <=> cis-3-Chloroacrylic acid + 2 H+ (R05238, EC 1.2.1.3). Catalysed by aldehyde dehydrogenase (NAD+): C1H87_01780.
* Benzoylacetyl-CoA <=> Benzoyl-CoA. Benzoylacetyl-CoA + CoA <=> Benzoyl-CoA + Acetyl-CoA (R05506, EC 2.3.1.16). Catalysed by acetyl-CoA acyltransferase: C1H87_19420.
* Phenylpropanoate <=> cis-3-(Carboxy-ethyl)-3,5-cyclo-hexadiene-1,2-diol. Phenylpropanoate + Oxygen + NADH + H+ <=> cis-3-(Carboxy-ethyl)-3,5-cyclo-hexadiene-1,2-diol + NAD+ (R06782, EC 1.14.12.19). Catalysed by 3-phenylpropionate/trans-cinnamate dioxygenase ferredoxin reductase component: C1H87_18050.
* D-Mannonate <=> 2-Dehydro-3-deoxy-D-gluconate. D-Mannonate <=> 2-Dehydro-3-deoxy-D-gluconate + H2O (R05606, EC 4.2.1.8). Catalysed by mannonate dehydratase: uxuA (C1H87_01985), C1H87_12730.
* (4S,7R)-4-Isopropenyl-7-methyl-2-oxo-oxepanone <=> (3S)-6-Hydroxy-3-isopropenyl-heptanoate. (4S,7R)-4-Isopropenyl-7-methyl-2-oxo-oxepanone + H2O <=> (3S)-6-Hydroxy-3-isopropenyl-heptanoate (R06392, EC 3.1.1.83). Catalysed by epsilon-lactone hydrolase: C1H87_01110.
* 2-Phenylacetamide <=> Phenylacetic acid. 2-Phenylacetamide + H2O <=> Phenylacetic acid + Ammonia (R02540, EC 3.5.1.4). Catalysed by amidase: C1H87_02885.
* Phenylacetonitrile <=> Phenylacetic acid. Phenylacetonitrile + 2 H2O <=> Phenylacetic acid + Ammonia (R07855, EC 3.5.5.1). Catalysed by nitrilase: C1H87_16400.
* Benzonitrile <=> Benzoate. Benzonitrile + 2 H2O <=> Benzoate + Ammonia (R05591, EC 3.5.5.1). Catalysed by nitrilase: C1H87_16400.
* Benzamide <=> Benzoate. Benzamide + H2O <=> Benzoate + Ammonia (R05590, EC 3.5.1.4). Catalysed by amidase: C1H87_02885.
* Trinitrotoluene <=> 4-Hydroxylamino-2,6-dinitrotoluene. Trinitrotoluene + 2 NADPH + 2 H+ <=> 4-Hydroxylamino-2,6-dinitrotoluene + 2 NADP+ + H2O (R08014, EC 1.-.-.-). Catalysed by N-ethylmaleimide reductase: C1H87_01165.
* Trinitrotoluene <=> 4-Hydroxylamino-2,6-dinitrotoluene. Trinitrotoluene + 2 NADH + 2 H+ <=> 4-Hydroxylamino-2,6-dinitrotoluene + 2 NAD+ + H2O (R08017, EC 1.-.-.-). Catalysed by N-ethylmaleimide reductase: C1H87_01165.
* Trinitrotoluene <=> 2-Hydroxylamino-4,6-dinitrotoluene. Trinitrotoluene + 2 NADH + 2 H+ <=> 2-Hydroxylamino-4,6-dinitrotoluene + 2 NAD+ + H2O (R08042, EC 1.-.-.-). Catalysed by N-ethylmaleimide reductase: C1H87_01165.
* L-Fucono-1,5-lactone <=> L-Fuconate. L-Fucono-1,5-lactone + H2O <=> L-Fuconate (R10689, EC 3.1.1.120). Catalysed by L-fucono-1,5-lactonase: C1H87_17905.
* beta-L-Fucopyranose <=> L-Fucono-1,5-lactone. beta-L-Fucopyranose + NADP+ <=> L-Fucono-1,5-lactone + NADPH + H+ (R13105, EC 1.1.1.435). Catalysed by L-fucose dehydrogenase: C1H87_17900.
* 3,24-Dioxocholest-4-en-26-oyl-CoA <=> 3-Oxochol-4-en-24-oyl-CoA. 3,24-Dioxocholest-4-en-26-oyl-CoA + CoA <=> 3-Oxochol-4-en-24-oyl-CoA + Propanoyl-CoA (R13467, EC 2.3.1.16). Catalysed by acetyl-CoA acyltransferase: C1H87_19420.
* 3,22-Dioxochol-4-en-24-oyl-CoA <=> 3-Oxopregnene-20-carboxyl-CoA. 3,22-Dioxochol-4-en-24-oyl-CoA + CoA <=> 3-Oxopregnene-20-carboxyl-CoA + Acetyl-CoA (R13471, EC 2.3.1.16). Catalysed by acetyl-CoA acyltransferase: C1H87_19420.
* 3-[(3aS,4S,5R,7aS)-5-Hydroxy-7a-methyl-1-oxooctahydro-1H-inden-4-yl]-3-oxopropanoyl-CoA <=> (3aS,4S,5R,7aS)-5-Hydroxy-7a-methyl-1-oxooctahydro-1H-indene-4-carboxyl-CoA + Acetyl-CoA. 3-[(3aS,4S,5R,7aS)-5-Hydroxy-7a-methyl-1-oxooctahydro-1H-inden-4-yl]-3-oxopropanoyl-CoA + CoA <=> (3aS,4S,5R,7aS)-5-Hydroxy-7a-methyl-1-oxooctahydro-1H-indene-4-carboxyl-CoA + Acetyl-CoA (R13479, EC 2.3.1.16). Catalysed by acetyl-CoA acyltransferase: C1H87_19420.
* 9-Carboxy-6-methyl-3,7-dioxononanoyl-CoA <=> 7-Carboxy-4-methyl-5-oxoheptanoyl-CoA. 9-Carboxy-6-methyl-3,7-dioxononanoyl-CoA + CoA <=> 7-Carboxy-4-methyl-5-oxoheptanoyl-CoA + Acetyl-CoA (R13483, EC 2.3.1.16). Catalysed by acetyl-CoA acyltransferase: C1H87_19420.

[Other genes on the map]
* C1H87_11125: 5-dehydro-4-deoxy-D-glucuronate isomerase [K01815; EC 5.3.1.17]
* C1H87_18185: 5-dehydro-4-deoxy-D-glucuronate isomerase [K01815; EC 5.3.1.17]
* C1H87_18045: 2Fe-2S ferredoxin [K04755]
* C1H87_08180: cupin domain-containing protein [K26933; EC 4.2.99.25]

[Modules complete in this genome]
* Pentose phosphate pathway, non-oxidative phase, fructose-6P => ribose-5P (M00007)
* Denitrification, nitrate => nitrogen (M00529)
* Dissimilatory nitrate reduction, nitrate => ammonia (M00530)
* Galacturonate degradation, bacteria, galacturonate => pyruvate + glyceraldehyde-3P (M00631)
* Phosphate acetyltransferase-acetate kinase pathway, acetyl-CoA => acetate (M00579)
* CAM (Crassulacean acid metabolism), dark (M00168)
* CAM (Crassulacean acid metabolism), light (M00169)
